One subsystem of PlantCoreMetabolism v2.0.0 (sshameer/Sorghum), a genome-scale metabolic model of an organism or community that the file does not name: 7 reactions.

reaction | equation | compartment | EC | gene rule | PMID
RXN-7676:Chlorophyllide-a oxygenase | NADPH + OXYGEN-MOLECULE + H+ + CHLOROPHYLLIDE-A → NADP + H2O + CPD-7015 | plastid | 1.13.12.14 | - | -
RXN-7677:Chlorophyllide-a oxygenase | CPD-7015 + NADPH + OXYGEN-MOLECULE + H+ → CPD-7014 + NADP + 2 H2O | plastid | 1.13.12.14 | - | -
RXN-7674:NIL | CPD-7014 + 0.2 aPHYTYL-PYROPHOSPHATE_p + 0.8 PHYTYL-PYROPHOSPHATE → CHLOROPHYLL-B + 0.65 H+ + 0.55 PPi + 0.45 bPPI | plastid | 2.5.1.- | - | -
RXN-7678:NIL | CHLOROPHYLL-B + NADH + H+ → CPD-7016 + NAD | plastid | 1.1.1.294 | - | -
RXN-7679:NIL | CPD-7016 + 2 Reduced_ferredoxins + 2 H+ → CHLOROPHYLL-A + 2 Oxidized_ferredoxins + H2O | plastid | 1.17.7.- | - | -
RXN1F-66:NIL | 0.2 aPHYTYL-PYROPHOSPHATE_p + 0.8 PHYTYL-PYROPHOSPHATE + CHLOROPHYLLIDE-A ⇌ CHLOROPHYLL-A + 0.65 H+ + 0.55 PPi + 0.45 bPPI | plastid | 2.5.1.62 | - | -
RXN-7678:NIL | CHLOROPHYLL-B + H+ + NADPH → CPD-7016 + NADP | plastid | 1.1.1.294 | - | -

Subsystem: chlorophyllcycle